Path2Models BMID000000142344: Folate biosynthesis
Organism: Solibacillus silvestris (strain StLB046)
20 reactions and 10 genes.
The model assigns no subsystems; reactions are grouped by the KEGG pathway of their KEGG reaction, so a group may be only a fragment of its pathway. Arrows are two-way because the pipeline did not curate directions.

1. dihydrofolate:NAD+ oxidoreductase (MNXR14999_i), EC 1.5.1.3
   H(+) + NADH(2-) + folate <-> dihydrofolate(2-) + NAD(+)  (intracellular)
   Genes: SSIL_2086

2. 5,6,7,8-tetrahydrofolate:NAD+ oxidoreductase (MNXR14705_i), EC 1.5.1.3
   H(+) + NADH(2-) + dihydrofolate(2-) <-> (6S)-5,6,7,8-tetrahydrofolate + NAD(+)  (intracellular)
   Genes: SSIL_2086

3. 5,6,7,8-tetrahydrofolate:NAD+ oxidoreductase (MNXR14706_i), EC 1.5.1.3
   2 H(+) + 2 NADH(2-) + folate <-> (6S)-5,6,7,8-tetrahydrofolate + 2 NAD(+)  (intracellular)
   Genes: SSIL_2086

4. 5,6,7,8-tetrahydrofolate:NADP+ oxidoreductase (MNXR1561_i), EC 1.5.1.3
   H(+) + dihydrofolate(2-) + NADPH <-> NADP(+) + (6S)-5,6,7,8-tetrahydrofolate  (intracellular)
   Genes: SSIL_2086

5. dihydrofolate:NADP+ oxidoreductase (MNXR2269_i), EC 1.5.1.3
   H(+) + NADPH + folate <-> dihydrofolate(2-) + NADP(+)  (intracellular)
   Genes: SSIL_2086

6. 7,8-dihydropteroate:L-glutamate ligase (ADP-forming) (MNXR32670_i), EC 6.3.2.12, 6.3.2.17
   H(+) + dihydrofolate(2-) + ADP + phosphate <-> ATP + L-glutamate + 7,8-dihydropteroate  (intracellular)
   Genes: SSIL_1382 or SSIL_1383

7. 2-amino-4-hydroxy-6-hydroxymethyl-7,8-dihydropteridine-diphosphate:4-aminobenzoate 2-amino-4-hydroxydihydropteridine-6-methenyltransferase (MNXR55231_i), EC 2.5.1.15
   2-Amino-4-hydroxy-6-hydroxymethyl-7,8-dihydropteridine diphosphate + 4-aminobenzoate <-> diphosphate(3-) + 7,8-dihydropteroate  (intracellular)
   Genes: SSIL_0006

8. 2-amino-4-hydroxy-6-hydroxymethyl-7,8-dihydropteridine:4-aminobenzoate 2-amino-4-hydroxydihydropteridine-6-methenyltransferase (MNXR1587_i), EC 2.5.1.15
   H2O + 7,8-dihydropteroate <-> 4-aminobenzoate + 2-amino-6-(hydroxymethyl)-7,8-dihydropteridin-4-ol  (intracellular)
   Genes: SSIL_0006

9. ATP:2-amino-4-hydroxy-6-hydroxymethyl-7,8-dihydropteridine 6'-pyrophosphotransferase (MNXR55638_i), EC 2.7.6.3
   H(+) + 2-Amino-4-hydroxy-6-hydroxymethyl-7,8-dihydropteridine diphosphate + AMP <-> ATP + 2-amino-6-(hydroxymethyl)-7,8-dihydropteridin-4-ol  (intracellular)
   Genes: SSIL_0004

10. 2-amino-4-hydroxy-6-(D-erythro-1,2,3-trihydroxypropyl)-7,8-dihydropteridine glycolaldehyde-lyase (MNXR1567_i), EC 4.1.2.25
   7,8-dihydroneopterin <-> glycolaldehyde + 2-amino-6-(hydroxymethyl)-7,8-dihydropteridin-4-ol  (intracellular)
   Genes: SSIL_0005

11. 4-amino-4-deoxychorismate pyruvate-lyase (MNXR467_i), EC 4.1.3.38
   H(+) + pyruvate + 4-aminobenzoate <-> 4-amino-4-deoxychorismate(1-)  (intracellular)
   Genes: SSIL_0007

12. chorismate:L-glutamine aminotransferase (MNXR30623_i), EC 2.6.1.85
   chorismate(2-) + L-glutamine zwitterion <-> 4-amino-4-deoxychorismate(1-) + L-glutamate  (intracellular)
   Genes: SSIL_0009

13. Tetrahydrofolyl-[Glu](n):L-glutamate gamma-ligase (ADP-forming) (MNXR36005_i), EC 6.3.2.17
   Tetrahydrofolyl-[Glu](n) + ATP + L-glutamate <-> Tetrahydrofolyl-[Glu](n) + ADP + phosphate  (intracellular)
   Genes: SSIL_1382 or SSIL_1383

14. Tetrahydrofolate:L-glutamate gamma-ligase (ADP-forming) (MNXR55940_i), EC 6.3.2.17
   ATP + (6S)-5,6,7,8-tetrahydrofolate + L-glutamate <-> a tetrahydrofolate-glutamate + ADP + phosphate  (intracellular)
   Genes: SSIL_1382 or SSIL_1383

15. 5,6,7,8-tetrahydrofolate:NADP+ oxidoreductase (MNXR14707_i), EC 1.5.1.3
   2 H(+) + 2 NADPH + folate <-> 2 NADP(+) + (6S)-5,6,7,8-tetrahydrofolate  (intracellular)
   Genes: SSIL_2086

16. 2-Amino-4-hydroxy-6-(erythro-1,2,3-trihydroxypropyl) dihydropteridine triphosphate hydrolase (MNXR59688_i), EC 3.5.4.16
   H(+) + H2O + 7,8-dihydroneopterin 3'-triphosphate(4-) <-> 2,5-Diamino-6-(5'-triphosphoryl-3',4'-trihydroxy-2'-oxopentyl)- amino-4-oxopyrimidine  (intracellular)
   Genes: SSIL_2724

17. 2,5-Diaminopyrimidine nucleoside triphosphate mutase (MNXR59765_i), EC 3.5.4.16
   H(+) + triaminopyrimidine triphosphate <-> 2,5-Diamino-6-(5'-triphosphoryl-3',4'-trihydroxy-2'-oxopentyl)- amino-4-oxopyrimidine  (intracellular)
   Genes: SSIL_2724

18. GTP 8,9-hydrolase (MNXR59148_i), EC 3.5.4.16
   H(+) + H2O + GTP <-> Formamidopyrimidine nucleoside triphosphate  (intracellular)
   Genes: SSIL_2724

19. formamidopyrimidine nucleoside triphosphate amidohydrolase (MNXR59764_i), EC 3.5.4.16
   H2O + Formamidopyrimidine nucleoside triphosphate <-> 2 H(+) + formate + triaminopyrimidine triphosphate  (intracellular)
   Genes: SSIL_2724

20. 2-Amino-4-hydroxy-6-(erythro-1,2,3-trihydroxypropyl) dihydropteridine triphosphate phosphohydrolase (alkaline optimum) (MNXR603_i), EC 3.1.3.1
   3 H2O + 7,8-dihydroneopterin 3'-triphosphate(4-) <-> 2 H(+) + 3 phosphate + 7,8-dihydroneopterin  (intracellular)
   Genes: SSIL_1773

Genes: SSIL_2086, SSIL_0009, SSIL_0007, SSIL_1382, SSIL_1383, SSIL_0006, SSIL_0004, SSIL_0005, SSIL_2724, SSIL_1773